# Homologous recombination - Bradyrhizobium sp. RDM4
KEGG pathway brar03440
Organism: Bradyrhizobium sp. RDM4 (Prokaryotes > Bacteria > Alphaproteobacteria > Bradyrhizobium)
Projected from a reference pathway through KEGG orthologs, so not all of it need apply to this organism.
Only part of this genome's gene assignments is listed here.
Class: Genetic Information Processing > Replication and repair

[Genes]
  ruvC (ACKN7S_04130): crossover junction endodeoxyribonuclease RuvC [K01159; EC 3.1.21.10]
  polA (ACKN7S_06320): DNA polymerase I [K02335; EC 2.7.7.7]
  dnaE (ACKN7S_27150): DNA polymerase III subunit alpha [K02337; EC 2.7.7.7]
  dnaN (ACKN7S_09780): DNA polymerase III subunit beta [K02338; EC 2.7.7.7]
  dnaQ (ACKN7S_08840): DNA polymerase III subunit epsilon [K02342; EC 2.7.7.7]
  recO (ACKN7S_25745): DNA repair protein RecO (recombination protein O) [K03584]
  recG (ACKN7S_29150): ATP-dependent DNA helicase RecG [K03655; EC 5.6.2.4]
  recJ (ACKN7S_29985): single-stranded-DNA-specific exonuclease [K07462; EC 3.1.-.-]
